Staphylococcus aureus subsp. aureus N315 (4less/SysBioProject): Galactose metabolism
Organism: Staphylococcus aureus subsp. aureus N315
3 reactions and 4 genes.

- H2O + Lactose-6-phosphate => D-Galactose 6-phosphate + D-Glucose in the cytosol. 6-phospho-beta-galactosidase, encoded by SA_RS11465.
- D-Galactose 6-phosphate <=> D-Tagatose 6-phosphate in the cytosol. Galactose-6-phosphate isomerase, encoded by SA_RS11490 and SA_RS11495.
- H2O + Raffinose => D-Fructose + Melibiose in the cytosol. Raffinose hydrolyzing enzyme (EC 3.2.1.26), encoded by SA_RS10600.

Genes: SA_RS11465, SA_RS11490, SA_RS11495, SA_RS10600